De Novo Triacylglycerol Biosynthesis TG(18:1(9Z)/20:3(5Z,8Z,11Z)/20:4(5Z,8Z,11Z,14Z)) (SMP0022322, PW023197)

Organism: Homo sapiens
Category: Metabolic

Description:
A triglyceride (TG, triacylglycerol, TAG, or triacylglyceride) is an ester derived from glycerol and three fatty acids. Triglycerides are the main constituents of body fat in humans and other animals, as well as vegetable fat. They are also present in the blood to enable the bidirectional transference of adipose fat and blood glucose from the liver, and are a major component of human skin oils. (Wikipedia) De novo biosynthesis of triglycerides is also known as the phosphatidic acid pathway, and it is mainly associated with the liver and adipose tissue. All membrane-localized enzymes are coloured dark green in the image. First, dihydroxyacetone phosphate (or glycerone phosphate) from glycolysis is used by the cytosolic enzyme glycerol-3-phosphate dehydrogenase [NAD(+)] to synthesize sn-glycerol 3-phosphate. Second, the mitochondrial outer membrane enzyme glycerol-3-phosphate acyltransferase esterifies an acyl-group to the sn-1 position of sn-glycerol 3-phosphate to form 1-acyl-sn-glycerol 3-phosphate (lysophosphatidic acid or LPA). The next three steps are localized to the endoplasmic reticulum membrane. The enzyme 1-acyl-sn-glycerol-3-phosphate acyltransferase converts LPA into phosphatidic acid (1,2-diacyl-sn-glycerol 3-phosphate) by esterifying an acyl-group to the sn-2 position of the glycerol backbone. Next, magnesium-dependent phosphatidate phosphatase catalyzes the conversion of phosphatidic acid into diacylglycerol. Last, the enzyme diacylglycerol O-acyltransferase synthesizes triacylglycerol from diacylglycerol and a fatty acyl-CoA.

Proteins:
Glycerol-3-phosphate acyltransferase 1, mitochondrial (GPAM, Q9HCL2); Glycerol-3-phosphate dehydrogenase [NAD(+)], cytoplasmic (GPD1, P21695); 1-acyl-sn-glycerol-3-phosphate acyltransferase alpha (AGPAT1, Q99943); Diacylglycerol O-acyltransferase 1 (DGAT1, O75907); Phosphatidate phosphatase LPIN1 (LPIN1, Q14693)

Metabolites:
Arachidonyl-CoA; Coenzyme A; DG(18:1(9Z)/20:3(5Z,8Z,11Z)/0:0); Dihydroxyacetone phosphate; Glycerol 3-phosphate; Hydrogen Ion; LPA(18:1(9Z)/0:0); Meadoyl-CoA; NAD; NADH; Oleoyl-CoA; PA(18:1(9Z)/20:3(5Z,8Z,11Z)); Phosphate; TG(18:1(9Z)/20:3(5Z,8Z,11Z)/20:4(5Z,8Z,11Z,14Z)); Water

Steps:
1. NADH + Dihydroxyacetone phosphate + Hydrogen Ion => NAD + Glycerol 3-phosphate; enzyme: Glycerol-3-phosphate dehydrogenase [NAD(+)], cytoplasmic (GPD1)
2. Oleoyl-CoA + Glycerol 3-phosphate => Coenzyme A + LPA(18:1(9Z)/0:0); enzyme: Glycerol-3-phosphate acyltransferase 1, mitochondrial (GPAM)
3. LPA(18:1(9Z)/0:0) + Meadoyl-CoA => Coenzyme A + PA(18:1(9Z)/20:3(5Z,8Z,11Z)); enzyme: 1-acyl-sn-glycerol-3-phosphate acyltransferase alpha (AGPAT1)
4. PA(18:1(9Z)/20:3(5Z,8Z,11Z)) + Water => DG(18:1(9Z)/20:3(5Z,8Z,11Z)/0:0) + Phosphate; enzyme: Phosphatidate phosphatase LPIN1 (LPIN1)
5. DG(18:1(9Z)/20:3(5Z,8Z,11Z)/0:0) + Arachidonyl-CoA => Coenzyme A + TG(18:1(9Z)/20:3(5Z,8Z,11Z)/20:4(5Z,8Z,11Z,14Z)); enzyme: Diacylglycerol O-acyltransferase 1 (DGAT1)

Linked pathways:
Glycolysis via Dihydroxyacetone phosphate

References:
PMID 18238778, PMID 21873652, PMID 16214399, PMID 8944226, PMID 24549054, PMID 7772607, PMID 14702039, PMID 17974005